# Valine, leucine and isoleucine degradation - Xanthomonas citri subsp. citri UI6
KEGG pathway xcj00280
Organism: Xanthomonas citri subsp. citri UI6 (Prokaryotes > Bacteria > other Gammaproteobacteria > Xanthomonas)
Genes are placed on KEGG's reference pathway by orthology. The organism may not use every step.
Class: Metabolism > Amino acid metabolism

Leucine degradation, leucine => acetoacetate + acetyl-CoA (module M00036, complete in this genome)
Step 1: L-Leucine <=> 4-Methyl-2-oxopentanoate. L-Leucine + 2-Oxoglutarate <=> 4-Methyl-2-oxopentanoate + L-Glutamate (R01090, EC 2.6.1.42). Catalysed by branched-chain amino acid aminotransferase: J158_01050.
Step 2: 4-Methyl-2-oxopentanoate + Enzyme N6-(lipoyl)lysine => [Dihydrolipoyllysine-residue (2-methylpropanoyl)transferase] S-(3-methylbutanoyl)dihydrolipoyllysine. 4-Methyl-2-oxopentanoate + Thiamin diphosphate <=> 3-Methyl-1-hydroxybutyl-ThPP + CO2 (R07601, EC 1.2.4.4). Catalysed by 2-oxoisovalerate dehydrogenase E1 component subunit alpha: J158_00567; 2-oxoisovalerate dehydrogenase E1 component subunit beta: J158_00566. Then: 3-Methyl-1-hydroxybutyl-ThPP + Enzyme N6-(lipoyl)lysine <=> [Dihydrolipoyllysine-residue (2-methylpropanoyl)transferase] S-(3-methylbutanoyl)dihydrolipoyllysine + Thiamin diphosphate (R07602, EC 1.2.4.4). Catalysed by 2-oxoisovalerate dehydrogenase E1 component subunit alpha: J158_00567; 2-oxoisovalerate dehydrogenase E1 component subunit beta: J158_00566.
Step 3: [Dihydrolipoyllysine-residue (2-methylpropanoyl)transferase] S-(3-methylbutanoyl)dihydrolipoyllysine => 3-Methylbutanoyl-CoA + Enzyme N6-(dihydrolipoyl)lysine. 3-Methylbutanoyl-CoA + Enzyme N6-(dihydrolipoyl)lysine <=> CoA + [Dihydrolipoyllysine-residue (2-methylpropanoyl)transferase] S-(3-methylbutanoyl)dihydrolipoyllysine (R04097, EC 2.3.1.168). Catalysed by 2-oxoisovalerate dehydrogenase E2 component (dihydrolipoyl transacylase): J158_00564.
Step 4: Enzyme N6-(dihydrolipoyl)lysine => Enzyme N6-(lipoyl)lysine. Enzyme N6-(dihydrolipoyl)lysine + NAD+ <=> Enzyme N6-(lipoyl)lysine + NADH + H+ (R07618, EC 1.8.1.4). Catalysed by dihydrolipoyl dehydrogenase: J158_01681, J158_03820.
Step 5: From the product of step 3: 3-Methylbutanoyl-CoA => 3-Methylcrotonyl-CoA. 3-Methylbutanoyl-CoA + FAD <=> 3-Methylcrotonyl-CoA + FADH2 (R04095, EC 1.3.8.4). Catalysed by isovaleryl-CoA dehydrogenase: J158_00381.
Step 6: 3-Methylcrotonyl-CoA => 3-Methylglutaconyl-CoA. ATP + 3-Methylcrotonyl-CoA + HCO3- <=> ADP + Orthophosphate + 3-Methylglutaconyl-CoA (R04138, EC 6.4.1.4). Catalysed by 3-methylcrotonyl-CoA carboxylase alpha subunit: J158_00379; 3-methylcrotonyl-CoA carboxylase beta subunit: J158_00380.
Step 7: 3-Methylglutaconyl-CoA <=> (S)-3-Hydroxy-3-methylglutaryl-CoA. (S)-3-Hydroxy-3-methylglutaryl-CoA <=> 3-Methylglutaconyl-CoA + H2O (R02085, EC 4.2.1.18). Catalysed by methylglutaconyl-CoA hydratase: J158_01997.
Step 8: (S)-3-Hydroxy-3-methylglutaryl-CoA => Acetoacetate. (S)-3-Hydroxy-3-methylglutaryl-CoA <=> Acetyl-CoA + Acetoacetate (R01360, EC 4.1.3.4). Catalysed by hydroxymethylglutaryl-CoA lyase: J158_01995.

Further reactions
- L-Leucine <=> 4-Methyl-2-oxopentanoate. L-Leucine + H2O + NAD+ <=> 4-Methyl-2-oxopentanoate + Ammonia + NADH + H+ (R01088, EC 1.4.1.9). Catalysed by leucine dehydrogenase: J158_01491.
- 3-Methyl-2-oxobutanoic acid + Thiamin diphosphate => 2-Methyl-1-hydroxypropyl-ThPP. 3-Methyl-2-oxobutanoic acid + Thiamin diphosphate <=> 2-Methyl-1-hydroxypropyl-ThPP + CO2 (R07599, EC 1.2.4.4). Catalysed by 2-oxoisovalerate dehydrogenase E1 component subunit alpha: J158_00567; 2-oxoisovalerate dehydrogenase E1 component subunit beta: J158_00566.
- 2-Methyl-1-hydroxypropyl-ThPP + Enzyme N6-(lipoyl)lysine <=> [Dihydrolipoyllysine-residue (2-methylpropanoyl)transferase] S-(2-methylpropanoyl)dihydrolipoyllysine + Thiamin diphosphate (R07600, EC 1.2.4.4). Catalysed by 2-oxoisovalerate dehydrogenase E1 component subunit alpha: J158_00567; 2-oxoisovalerate dehydrogenase E1 component subunit beta: J158_00566.
- (S)-3-Methyl-2-oxopentanoic acid + Thiamin diphosphate => 2-Methyl-1-hydroxybutyl-ThPP. (S)-3-Methyl-2-oxopentanoic acid + Thiamin diphosphate <=> 2-Methyl-1-hydroxybutyl-ThPP + CO2 (R07603, EC 1.2.4.4). Catalysed by 2-oxoisovalerate dehydrogenase E1 component subunit alpha: J158_00567; 2-oxoisovalerate dehydrogenase E1 component subunit beta: J158_00566.
- Enzyme N6-(lipoyl)lysine + 2-Methyl-1-hydroxybutyl-ThPP => [Dihydrolipoyllysine-residue (2-methylpropanoyl)transferase] S-(2-methylbutanoyl)dihydrolipoyllysine + Thiamin diphosphate. 2-Methyl-1-hydroxybutyl-ThPP + Enzyme N6-(lipoyl)lysine <=> [Dihydrolipoyllysine-residue (2-methylpropanoyl)transferase] S-(2-methylbutanoyl)dihydrolipoyllysine + Thiamin diphosphate (R07604, EC 1.2.4.4). Catalysed by 2-oxoisovalerate dehydrogenase E1 component subunit alpha: J158_00567; 2-oxoisovalerate dehydrogenase E1 component subunit beta: J158_00566.
- [Dihydrolipoyllysine-residue (2-methylpropanoyl)transferase] S-(2-methylbutanoyl)dihydrolipoyllysine => (S)-2-Methylbutanoyl-CoA + Enzyme N6-(dihydrolipoyl)lysine. (S)-2-Methylbutanoyl-CoA + Enzyme N6-(dihydrolipoyl)lysine <=> CoA + [Dihydrolipoyllysine-residue (2-methylpropanoyl)transferase] S-(2-methylbutanoyl)dihydrolipoyllysine (R03174, EC 2.3.1.168). Catalysed by 2-oxoisovalerate dehydrogenase E2 component (dihydrolipoyl transacylase): J158_00564.
- 2-Methylbut-2-enoyl-CoA => (2S,3S)-3-Hydroxy-2-methylbutanoyl-CoA. (2S,3S)-3-Hydroxy-2-methylbutanoyl-CoA <=> 2-Methylbut-2-enoyl-CoA + H2O (R04204, EC 4.2.1.17). Catalysed by 3-hydroxyacyl-CoA dehydrogenase / enoyl-CoA hydratase / 3-hydroxybutyryl-CoA epimerase: J158_01458.
- (2S,3S)-3-Hydroxy-2-methylbutanoyl-CoA <=> 2-Methylacetoacetyl-CoA. (2S,3S)-3-Hydroxy-2-methylbutanoyl-CoA + NAD+ <=> 2-Methylacetoacetyl-CoA + NADH + H+ (R04203, EC 1.1.1.35). Catalysed by 3-hydroxyacyl-CoA dehydrogenase / enoyl-CoA hydratase / 3-hydroxybutyryl-CoA epimerase: J158_01458.
- 2-Methylacetoacetyl-CoA => Propanoyl-CoA + Acetyl-CoA. Propanoyl-CoA + Acetyl-CoA <=> CoA + 2-Methylacetoacetyl-CoA (R00927, EC 2.3.1.16). Catalysed by acetyl-CoA acyltransferase: J158_02160.
- Acetyl-CoA <=> Acetoacetyl-CoA. 2 Acetyl-CoA <=> CoA + Acetoacetyl-CoA (R00238, EC 2.3.1.16, 2.3.1.9). Catalysed by acetyl-CoA C-acetyltransferase: J158_00328, J158_01489; acetyl-CoA acyltransferase: J158_02160.
- [Dihydrolipoyllysine-residue (2-methylpropanoyl)transferase] S-(2-methylpropanoyl)dihydrolipoyllysine => 2-Methylpropanoyl-CoA + Enzyme N6-(dihydrolipoyl)lysine. 2-Methylpropanoyl-CoA + Enzyme N6-(dihydrolipoyl)lysine <=> CoA + [Dihydrolipoyllysine-residue (2-methylpropanoyl)transferase] S-(2-methylpropanoyl)dihydrolipoyllysine (R02662, EC 2.3.1.168). Catalysed by 2-oxoisovalerate dehydrogenase E2 component (dihydrolipoyl transacylase): J158_00564.
- 2-Methylprop-2-enoyl-CoA => (S)-3-Hydroxyisobutyryl-CoA. 2-Methylprop-2-enoyl-CoA + H2O <=> (S)-3-Hydroxyisobutyryl-CoA (R04224, EC 4.2.1.17). Catalysed by 3-hydroxyacyl-CoA dehydrogenase / enoyl-CoA hydratase / 3-hydroxybutyryl-CoA epimerase: J158_01458.
- (S)-3-Hydroxyisobutyrate <=> (S)-Methylmalonate semialdehyde. (S)-3-Hydroxyisobutyrate + NAD+ <=> (S)-Methylmalonate semialdehyde + NADH + H+ (R05066, EC 1.1.1.31). Catalysed by 3-hydroxyisobutyrate dehydrogenase: J158_01456, J158_02436.
- (S)-Methylmalonate semialdehyde => Methylmalonate. (S)-Methylmalonate semialdehyde + NAD+ + H2O <=> Methylmalonate + NADH + H+ (R03869, EC 1.2.1.3). Catalysed by aldehyde dehydrogenase (NAD+): J158_01006, J158_04373.
- 3-Methylcrotonyl-CoA <=> 3-Hydroxyisovaleryl-CoA. 3-Hydroxyisovaleryl-CoA <=> 3-Methylcrotonyl-CoA + H2O (R04137, EC 4.2.1.17). Catalysed by 3-hydroxyacyl-CoA dehydrogenase / enoyl-CoA hydratase / 3-hydroxybutyryl-CoA epimerase: J158_01458.
- Acetoacetate <=> Acetoacetyl-CoA. Succinyl-CoA + Acetoacetate <=> Succinate + Acetoacetyl-CoA (R00410, EC 2.8.3.5). Catalysed by 3-oxoacid CoA-transferase subunit A: J158_03739; 3-oxoacid CoA-transferase subunit B: J158_03738.
- L-Valine <=> 3-Methyl-2-oxobutanoic acid. L-Valine + 2-Oxoglutarate <=> 3-Methyl-2-oxobutanoic acid + L-Glutamate (R01214, EC 2.6.1.42). Catalysed by branched-chain amino acid aminotransferase: J158_01050.
- L-Valine <=> 3-Methyl-2-oxobutanoic acid. L-Valine + H2O + NAD+ <=> 3-Methyl-2-oxobutanoic acid + Ammonia + NADH + H+ (R01434, EC 1.4.1.9). Catalysed by leucine dehydrogenase: J158_01491.
- 2-Methyl-3-oxopropanoate => Propanoyl-CoA. 2-Methyl-3-oxopropanoate + CoA + NAD+ <=> Propanoyl-CoA + CO2 + NADH + H+ (R00922, EC 1.2.1.27). Catalysed by malonate-semialdehyde dehydrogenase (acetylating) / methylmalonate-semialdehyde dehydrogenase: J158_01452.
- L-Isoleucine <=> (S)-3-Methyl-2-oxopentanoic acid. L-Isoleucine + 2-Oxoglutarate <=> (S)-3-Methyl-2-oxopentanoic acid + L-Glutamate (R02199, EC 2.6.1.42). Catalysed by branched-chain amino acid aminotransferase: J158_01050.
- L-3-Aminoisobutanoate <=> (S)-Methylmalonate semialdehyde. L-Alanine + (S)-Methylmalonate semialdehyde <=> Pyruvate + L-3-Aminoisobutanoate (R04187, EC 2.6.1.18). Catalysed by beta-alanine--pyruvate transaminase: J158_02655.

Modules complete in this genome
- Leucine degradation, leucine => acetoacetate + acetyl-CoA (M00036)
